Polyketide sugar unit biosynthesis in Thermogladius cellulolyticus (strain 1633)
Subsystem of Path2Models BMID000000142268, a genome-scale metabolic model of Thermogladius cellulolyticus (strain 1633). It holds 4 reactions and 5 genes.
The model assigns no subsystems; reactions are grouped by the KEGG pathway of their KEGG reaction, so a group may be only a fragment of its pathway. Arrows are two-way because the pipeline did not curate directions.

1. dTDP-6-deoxy-L-talose:NADP+ 4-oxidoreductase (MNXR19172_i), EC 1.1.1.133, 1.1.1.134
   H(+) + dTDP-4-dehydro-6-deoxy-L-mannose(2-) + NADPH <-> NADP(+) + dTDP-6-deoxy-beta-L-mannose  (intracellular)
   Genes: rfbD [TCELL_0178]

2. dTDP-4-dehydro-6-deoxy-D-glucose 3,5-epimerase (MNXR20325_i), EC 5.1.3.13
   dTDP-4-dehydro-6-deoxy-L-mannose(2-) <-> dTDP-4-dehydro-6-deoxy-alpha-D-glucose  (intracellular)
   Genes: rfbC [TCELL_0177]

3. dTDPglucose 4,6-hydro-lyase (MNXR5009_i), EC 4.2.1.46
   H2O + dTDP-4-dehydro-6-deoxy-alpha-D-glucose <-> dTDP-alpha-D-glucose  (intracellular)
   Genes: rfbB [TCELL_0179]

4. dTTP:alpha-D-glucose-1-phosphate thymidylyltransferase (MNXR31449_i), EC 2.7.7.24, 2.7.7.33
   H(+) + diphosphate(3-) + dTDP-alpha-D-glucose <-> H(+) + dTTP(3-) + alpha-D-glucose 1-phosphate(2-)  (intracellular)
   Genes: TCELL_RS00950 [TCELL_0180] or TCELL_RS02605 [TCELL_0499]

Genes: rfbD, rfbC, rfbB, TCELL_RS00950, TCELL_RS02605